AGORA2 Escherichia coli O104 H4 str H112180282: Fatty acid biosynthesis
Organism: Escherichia coli O104 H4 str H112180282
3 reactions and 2 genes.

reaction | equation | compartment | EC | gene rule | PMID
3-Hydroxy-OPC4-CoA :NAD+ Oxidoreductase | 3-Hydroxy-OPC4-CoA + NAD+ ⇌ 3-Oxo-OPC4-CoA + H+ + NADH | cytosol | - | I1C_RS0124165 or I1C_RS0115570 | -
3-Hydroxy-OPC6-CoA:NAD+ Oxidoreductase | 3-Hydroxy-OPC6-CoA + NAD+ ⇌ 3-Oxo-OPC6-CoA + H+ + NADH | cytosol | - | I1C_RS0115570 or I1C_RS0124165 | -
3-Hydroxy-OPC8-CoA:NAD+ Oxidoreductase | 3-Hydroxy-OPC8-CoA + NAD+ ⇌ 3-Oxo-OPC8-CoA + H+ + NADH | cytosol | - | I1C_RS0124165 or I1C_RS0115570 | -

Genes: I1C_RS0124165, I1C_RS0115570